Cardiolipin Biosynthesis CL(i-12:0/a-21:0/a-21:0/a-21:0) (SMP0050489, PW051397)

Organism: Homo sapiens
Category: Disease

Summary:
Cardiolipin (CL) is an important component of the inner mitochondrial membrane where it constitutes about 20% of the total lipid composition. It is essential for the optimal function of numerous enzymes that are involved in mitochondrial energy metabolism. (Wikipedia) Cardiolipin biosynthesis occurs mainly in the mitochondria, but there also exists an alternative synthesis route for CDP-diacylglycerol that takes place in the endoplasmic reticulum. This second route may supplement this pathway. All membrane-localized enzymes are coloured dark green in the image. First, dihydroxyacetone phosphate (or glycerone phosphate) from glycolysis is used by the cytosolic enzyme glycerol-3-phosphate dehydrogenase [NAD(+)] to synthesize sn-glycerol 3-phosphate. Second, the mitochondrial outer membrane enzyme glycerol-3-phosphate acyltransferase esterifies an acyl-group to the sn-1 position of sn-glycerol 3-phosphate to form 1-acyl-sn-glycerol 3-phosphate (lysophosphatidic acid or LPA). Third, the enzyme 1-acyl-sn-glycerol-3-phosphate acyltransferase converts LPA into phosphatidic acid (PA or 1,2-diacyl-sn-glycerol 3-phosphate) by esterifying an acyl-group to the sn-2 position of the glycerol backbone. PA is then transferred to the inner mitochondrial membrane to continue cardiolipin synthesis. Fourth, magnesium-dependent phosphatidate cytidylyltransferase catalyzes the conversion of PA into CDP-diacylglycerol. Fifth, CDP-diacylglycerol--glycerol-3-phosphate 3-phosphatidyltransferase synthesizes phosphatidylglycerophosphate (PGP). Sixth, phosphatidylglycerophosphatase and protein-tyrosine phosphatase dephosphorylates PGP to form phosphatidylglycerol (PG). Last, cardiolipin synthase catalyzes the synthesis of cardiolipin by transferring a phosphatidyl group from a second CDP-diacylglycerol to PG. It requires a divalent metal cation cofactor. Newly synthesized cardiolipins undergo remodeling, a process carried out by the enzyme tafazzin. A mutated tafazzin gene disrupts this post-synthetic remodeling and causes Barth syndrome (BTHS), an X-linked human disease (PMID: 16973164). BTHS patients seem to lack acyl specificity and consequently, many potential cardiolipin species can exist (PMID: 16226238).

Proteins:
Phosphatidate cytidylyltransferase 2 (CDS2, O95674); Cardiolipin synthase (CRLS1, Q9UJA2); CDP-diacylglycerol--glycerol-3-phosphate 3-phosphatidyltransferase, mitochondrial (PGS1, Q32NB8); Glycerol-3-phosphate acyltransferase 1, mitochondrial (GPAM, Q9HCL2); Glycerol-3-phosphate dehydrogenase [NAD(+)], cytoplasmic (GPD1, P21695); Phosphatidylglycerophosphatase and protein-tyrosine phosphatase 1 (PTPMT1, Q8WUK0); 1-acyl-sn-glycerol-3-phosphate acyltransferase epsilon (AGPAT5, Q9NUQ2)

Metabolites:
Anteisoheneicosanoyl-CoA; CDP-DG(a-21:0/a-21:0); CDP-DG(i-12:0/a-21:0); CL(i-12:0/a-21:0/a-21:0/a-21:0); Coenzyme A; Cytidine monophosphate; Cytidine triphosphate; Dihydroxyacetone phosphate; Glycerol 3-phosphate; Hydrogen Ion; Isododecanoyl-CoA; LPA(i-12:0/0:0); NAD; NADH; PA(i-12:0/a-21:0); PG(i-12:0/a-21:0); PGP(i-12:0/a-21:0); Phosphate; Pyrophosphate; Water

Reactions:
1. NADH + Dihydroxyacetone phosphate + Hydrogen Ion => NAD + Glycerol 3-phosphate; enzyme: Glycerol-3-phosphate dehydrogenase [NAD(+)], cytoplasmic (GPD1)
2. Isododecanoyl-CoA + Glycerol 3-phosphate => Coenzyme A + LPA(i-12:0/0:0); enzyme: Glycerol-3-phosphate acyltransferase 1, mitochondrial (GPAM)
3. LPA(i-12:0/0:0) + Anteisoheneicosanoyl-CoA => Coenzyme A + PA(i-12:0/a-21:0); enzyme: 1-acyl-sn-glycerol-3-phosphate acyltransferase epsilon (AGPAT5)
4. Cytidine triphosphate + PA(i-12:0/a-21:0) => CDP-DG(i-12:0/a-21:0) + Pyrophosphate; enzyme: Phosphatidate cytidylyltransferase 2 (CDS2); EC 2.7.7.41
5. CDP-DG(i-12:0/a-21:0) + Glycerol 3-phosphate => Cytidine monophosphate + PGP(i-12:0/a-21:0); enzyme: CDP-diacylglycerol--glycerol-3-phosphate 3-phosphatidyltransferase, mitochondrial (PGS1); EC 2.7.8.5
6. Water + PGP(i-12:0/a-21:0) => Phosphate + PG(i-12:0/a-21:0); enzyme: Phosphatidylglycerophosphatase and protein-tyrosine phosphatase 1 (PTPMT1)
7. CDP-DG(a-21:0/a-21:0) + PG(i-12:0/a-21:0) => CL(i-12:0/a-21:0/a-21:0/a-21:0) + Cytidine monophosphate; enzyme: Cardiolipin synthase (CRLS1)

Linked pathways:
Glycolysis via Dihydroxyacetone phosphate

References:
PMID 16678169, PMID 21173190, PMID 22409430, PMID 18238778, PMID 16460752, PMID 24549054, PMID 7772607, PMID 14702039, PMID 17974005